NaH2_transposed_filled_constrained (YahyaFarooqi/AntiGEM): Purine and Pyrimidine Biosynthesis
Organism: Bacillus subtilis subsp. subtilis str. 168
17 reactions and 16 genes.
The model file names no subsystems; reactions are grouped by the subsystem or pathway that their identifiers have in BiGG, VMH, KEGG or MetaCyc, so a group may be only a fragment of its pathway.

1. Aspartate carbamoyltransferase, EC 2.1.3.2
   L-Aspartate + Carbamoyl phosphate → N-Carbamoyl-L-aspartate + H+ + Phosphate  (cytosol)
   Genes: pyrB

2. Dihydroorotase, EC 3.5.2.3
   N-Carbamoyl-L-aspartate + H+ → (S)-Dihydroorotate + H2O  (cytosol)
   Genes: pyrC

3. Dihydoorotic acid dehydrogenase  irreversible, EC 1.3.99.11
   (S)-Dihydroorotate + O2 → Hydrogen peroxide + Orotate  (cytosol)
   Genes: pyrK and pyrD

4. Orotate phosphoribosyltransferase, EC 2.4.2.10
   Orotate + 5-Phospho-alpha-D-ribose 1-diphosphate → Orotidine 5'-phosphate + Diphosphate  (cytosol)
   Genes: pyrE

5. Orotidine-5'-phosphate decarboxylase, EC 4.1.1.23
   H+ + Orotidine 5'-phosphate → CO2 + UMP  (cytosol)
   Genes: pyrF

6. Guanylate kinase  GMPdATP, EC 2.7.4.8
   DADP + GDP → DATP + GMP  (cytosol)
   Genes: gmk

7. Glutamine phosphoribosyldiphosphate amidotransferase, EC 2.4.2.14
   L-Glutamine + H2O + 5-Phospho-alpha-D-ribose 1-diphosphate → L-Glutamate + Diphosphate + 5-Phospho-beta-D-ribosylamine  (cytosol)
   Genes: purF

8. Phosphoribosylglycinamide synthase, EC 6.3.4.13
   ATP + Glycine + 5-Phospho-beta-D-ribosylamine → ADP + N1-(5-Phospho-D-ribosyl)glycinamide + H+ + Phosphate  (cytosol)
   Genes: purD

9. Phosphoribosylglycinamide formyltransferase, EC 2.1.2.2
   10-Formyltetrahydrofolate + N1-(5-Phospho-D-ribosyl)glycinamide → N2-Formyl-N1-(5-phospho-D-ribosyl)glycinamide + H+ + 5,6,7,8-Tetrahydrofolate  (cytosol)
   Genes: purN

10. Phosphoribosylaminoimidazolesuccinocarboxamide synthase, EC 6.3.2.6
   5-amino-1-(5-phospho-D-ribosyl)imidazole-4-carboxylate + L-Aspartate + ATP → (S)-2-[5-Amino-1-(5-phospho-D-ribosyl)imidazole-4-carboxamido]succinate + ADP + H+ + Phosphate  (cytosol)
   Genes: purC

11. Adenylosuccinate lyase, EC 4.3.2.2
   (S)-2-[5-Amino-1-(5-phospho-D-ribosyl)imidazole-4-carboxamido]succinate → 5-Amino-1-(5-Phospho-D-ribosyl)imidazole-4-carboxamide + Fumarate  (cytosol)
   Genes: purB

12. Phosphoribosylaminoimidazolecarboxamide formyltransferase, EC 2.1.2.3
   10-Formyltetrahydrofolate + 5-Amino-1-(5-Phospho-D-ribosyl)imidazole-4-carboxamide → 5-Formamido-1-(5-phospho-D-ribosyl)imidazole-4-carboxamide + 5,6,7,8-Tetrahydrofolate  (cytosol)
   Genes: purH

13. IMP cyclohydrolase, EC 2.1.2.3, 3.5.4.10
   5-Formamido-1-(5-phospho-D-ribosyl)imidazole-4-carboxamide → H2O + IMP  (cytosol)
   Genes: purH

14. Adenylosuccinate synthase, EC 6.3.4.4
   L-Aspartate + GTP + IMP → N6-(1,2-Dicarboxyethyl)-AMP + GDP + 2 H+ + Phosphate  (cytosol)
   Genes: purA

15. Adenylsuccinate lyase, EC 4.3.2.2
   N6-(1,2-Dicarboxyethyl)-AMP → AMP + Fumarate  (cytosol)
   Genes: purB

16. IMP dehydrogenase, EC 1.1.1.205
   H2O + IMP + NAD+ → H+ + NADH + Xanthosine 5'-phosphate  (cytosol)
   Genes: guaB

17. GMP synthase, EC 6.3.5.2
   ATP + L-Glutamine + H2O + Xanthosine 5'-phosphate → AMP + L-Glutamate + GMP + 2 H+ + Diphosphate  (cytosol)
   Genes: guaA

Genes: purB, purA, purH, pyrB, pyrC, pyrK, pyrD, gmk, purF, purN, guaA, guaB, purD, purC, pyrF, pyrE